Path2Models BMID000000141222: Chlorocyclohexane and chlorobenzene degradation
Organism: Geobacillus sp. (strain Y412MC61)
1 reaction and 2 genes.
The model assigns no subsystems; reactions are grouped by the KEGG pathway of their KEGG reaction, so a group may be only a fragment of its pathway. Arrows are two-way because the pipeline did not curate directions.

- H(+) + glycolate + Cl(-) ⇌ chloroacetate + H2O in the intracellular. Chloroacetic acid halidohydrolase (EC 3.8.1.10, 3.8.1.2, 3.8.1.3, 3.8.1.9), encoded by MetaCyc_GI3L_2434_MONOMER or MetaCyc_GI3L_3330_MONOMER.